Pathway: Biosynthesis of amino acids - Venatoribacter cucullus
KEGG pathway vcw01230
Organism: Venatoribacter cucullus (Prokaryotes > Bacteria > other Gammaproteobacteria > Venatoribacter)
Projected from a reference pathway through KEGG orthologs, so not all of it need apply to this organism.
Class: Pathway map

This map presents a modular architecture of the biosynthesis pathways of twenty amino acids, which may be viewed as consisting of the core part and its extensions. The core part is the KEGG module for conversion of three-carbon compounds from glyceraldehyde-3P to pyruvate, together with the pathways around serine and glycine. This KEGG module is the most conserved one in the KEGG MODULE database and is found in almost all the completely sequenced genomes. The extensions are the pathways containing the reaction modules RM001, RM033, RM032, and RM002 for biosynthesis of branched-chain amino acids (left) and basic amino acids (bottom), and the pathways for biosynthesis of histidine and aromatic amino acids (top right). It is interesting to note that the so-called essential amino acids that cannot be synthesized in human and other organisms generally appear in these extensions. Furthermore, the bottom extension of basic amino acids appears to be most divergent containing multiple pathways for lysine biosynthesis and multiple gene sets for arginine biosynthesis.

Valine/isoleucine biosynthesis, pyruvate => valine / 2-oxobutanoate => isoleucine (module M00019, complete in this genome):
1) Pyruvate => (S)-2-Acetolactate. (S)-2-Acetolactate + CO2 <=> 2 Pyruvate (R00226, EC 2.2.1.6). Catalysed by acetolactate synthase I/II/III large subunit: GJQ55_02505, GJQ55_03120; acetolactate synthase I/III small subunit: ilvN (GJQ55_02510).
2) (S)-2-Acetolactate <=> 3-Hydroxy-3-methyl-2-oxobutanoic acid (R05071, EC 1.1.1.86). Catalysed by ketol-acid reductoisomerase: ilvC (GJQ55_11435).
3) 3-Hydroxy-3-methyl-2-oxobutanoic acid => (R)-2,3-Dihydroxy-3-methylbutanoate. (R)-2,3-Dihydroxy-3-methylbutanoate + NADP+ <=> 3-Hydroxy-3-methyl-2-oxobutanoic acid + NADPH + H+ (R04440, EC 1.1.1.86). Catalysed by ketol-acid reductoisomerase: ilvC.
* Alternative to steps 2-3: (S)-2-Acetolactate => (R)-2,3-Dihydroxy-3-methylbutanoate. (R)-2,3-Dihydroxy-3-methylbutanoate + NADP+ <=> (S)-2-Acetolactate + NADPH + H+ (R04439, EC 1.1.1.86). Catalysed by ketol-acid reductoisomerase: ilvC.
4) (R)-2,3-Dihydroxy-3-methylbutanoate => 3-Methyl-2-oxobutanoic acid. (R)-2,3-Dihydroxy-3-methylbutanoate <=> 3-Methyl-2-oxobutanoic acid + H2O (R04441, EC 4.2.1.9). Catalysed by dihydroxy-acid dehydratase: ilvD (GJQ55_11395).
5) 3-Methyl-2-oxobutanoic acid <=> L-Valine. L-Valine + 2-Oxoglutarate <=> 3-Methyl-2-oxobutanoic acid + L-Glutamate (R01214, EC 2.6.1.42). Catalysed by branched-chain amino acid aminotransferase: GJQ55_12050.
6) New starting compound: 2-Oxobutanoate => (S)-2-Aceto-2-hydroxybutanoate. Pyruvate + 2-Oxobutanoate <=> (S)-2-Aceto-2-hydroxybutanoate + CO2 (R08648, EC 2.2.1.6). Catalysed by acetolactate synthase I/II/III large subunit: GJQ55_02505, GJQ55_03120; acetolactate synthase I/III small subunit: ilvN.
7) (S)-2-Aceto-2-hydroxybutanoate <=> (R)-3-Hydroxy-3-methyl-2-oxopentanoate (R05069, EC 1.1.1.86). Catalysed by ketol-acid reductoisomerase: ilvC.
8) (R)-3-Hydroxy-3-methyl-2-oxopentanoate => (R)-2,3-Dihydroxy-3-methylpentanoate. (R)-2,3-Dihydroxy-3-methylpentanoate + NADP+ <=> (R)-3-Hydroxy-3-methyl-2-oxopentanoate + NADPH + H+ (R05068, EC 1.1.1.86). Catalysed by ketol-acid reductoisomerase: ilvC.
9) (R)-2,3-Dihydroxy-3-methylpentanoate => (S)-3-Methyl-2-oxopentanoic acid. (R)-2,3-Dihydroxy-3-methylpentanoate <=> (S)-3-Methyl-2-oxopentanoic acid + H2O (R05070, EC 4.2.1.9). Catalysed by dihydroxy-acid dehydratase: ilvD.
10) (S)-3-Methyl-2-oxopentanoic acid <=> L-Isoleucine. L-Isoleucine + 2-Oxoglutarate <=> (S)-3-Methyl-2-oxopentanoic acid + L-Glutamate (R02199, EC 2.6.1.42). Catalysed by branched-chain amino acid aminotransferase: GJQ55_12050.

Lysine biosynthesis, succinyl-DAP pathway, aspartate => lysine (module M00016, complete in this genome):
1) L-Aspartate => 4-Phospho-L-aspartate. ATP + L-Aspartate <=> ADP + 4-Phospho-L-aspartate (R00480, EC 2.7.2.4). Catalysed by aspartate kinase: GJQ55_00750, GJQ55_10955.
2) 4-Phospho-L-aspartate => L-Aspartate 4-semialdehyde. L-Aspartate 4-semialdehyde + Orthophosphate + NADP+ <=> 4-Phospho-L-aspartate + NADPH + H+ (R02291, EC 1.2.1.11). Catalysed by aspartate-semialdehyde dehydrogenase: asd (GJQ55_07160).
3) L-Aspartate 4-semialdehyde => (2S,4S)-4-Hydroxy-2,3,4,5-tetrahydrodipicolinate. L-Aspartate 4-semialdehyde + Pyruvate <=> (2S,4S)-4-Hydroxy-2,3,4,5-tetrahydrodipicolinate + H2O (R10147, EC 4.3.3.7). Catalysed by 4-hydroxy-tetrahydrodipicolinate synthase: GJQ55_08475.
4) (2S,4S)-4-Hydroxy-2,3,4,5-tetrahydrodipicolinate => 2,3,4,5-Tetrahydrodipicolinate. 2,3,4,5-Tetrahydrodipicolinate + NAD+ + H2O <=> (2S,4S)-4-Hydroxy-2,3,4,5-tetrahydrodipicolinate + NADH + H+ (R04198, EC 1.17.1.8). Catalysed by 4-hydroxy-tetrahydrodipicolinate reductase: dapB (GJQ55_03195). Alternatively: 2,3,4,5-Tetrahydrodipicolinate + NADP+ + H2O <=> (2S,4S)-4-Hydroxy-2,3,4,5-tetrahydrodipicolinate + NADPH + H+ (R04199, EC 1.17.1.8). Catalysed by 4-hydroxy-tetrahydrodipicolinate reductase: dapB.
5) 2,3,4,5-Tetrahydrodipicolinate => N-Succinyl-2-L-amino-6-oxoheptanedioate. Succinyl-CoA + 2,3,4,5-Tetrahydrodipicolinate + H2O <=> CoA + N-Succinyl-2-L-amino-6-oxoheptanedioate (R04365, EC 2.3.1.117). Catalysed by 2,3,4,5-tetrahydropyridine-2,6-dicarboxylate N-succinyltransferase: dapD (GJQ55_03890).
6) N-Succinyl-2-L-amino-6-oxoheptanedioate => N-Succinyl-LL-2,6-diaminoheptanedioate. N-Succinyl-LL-2,6-diaminoheptanedioate + 2-Oxoglutarate <=> N-Succinyl-2-L-amino-6-oxoheptanedioate + L-Glutamate (R04475, EC 2.6.1.17). Catalysed by acetylornithine/N-succinyldiaminopimelate aminotransferase: GJQ55_09355; N-succinyldiaminopimelate aminotransferase: GJQ55_11445.
7) N-Succinyl-LL-2,6-diaminoheptanedioate => LL-2,6-Diaminoheptanedioate. N-Succinyl-LL-2,6-diaminoheptanedioate + H2O <=> Succinate + LL-2,6-Diaminoheptanedioate (R02734, EC 3.5.1.18). Catalysed by succinyl-diaminopimelate desuccinylase: dapE (GJQ55_07915).
8) LL-2,6-Diaminoheptanedioate <=> meso-2,6-Diaminoheptanedioate (R02735, EC 5.1.1.7). Catalysed by diaminopimelate epimerase: dapF (GJQ55_12505).
9) meso-2,6-Diaminoheptanedioate => L-Lysine. meso-2,6-Diaminoheptanedioate <=> L-Lysine + CO2 (R00451, EC 4.1.1.20). Catalysed by diaminopimelate decarboxylase: lysA (GJQ55_12500).

Shikimate pathway, phosphoenolpyruvate + erythrose-4P => chorismate (module M00022, complete in this genome):
1) Phosphoenolpyruvate + D-Erythrose 4-phosphate => 2-Dehydro-3-deoxy-D-arabino-heptonate 7-phosphate. Phosphoenolpyruvate + D-Erythrose 4-phosphate + H2O <=> 2-Dehydro-3-deoxy-D-arabino-heptonate 7-phosphate + Orthophosphate (R01826, EC 2.5.1.54). Catalysed by 3-deoxy-7-phosphoheptulonate synthase: GJQ55_07275, GJQ55_10585.
2) 2-Dehydro-3-deoxy-D-arabino-heptonate 7-phosphate => 3-Dehydroquinate. 2-Dehydro-3-deoxy-D-arabino-heptonate 7-phosphate <=> 3-Dehydroquinate + Orthophosphate (R03083, EC 4.2.3.4). Catalysed by 3-dehydroquinate synthase: aroB (GJQ55_11845).
3) 3-Dehydroquinate => 3-Dehydroshikimate. 3-Dehydroquinate <=> 3-Dehydroshikimate + H2O (R03084, EC 4.2.1.10). Catalysed by 3-dehydroquinate dehydratase II: aroQ (GJQ55_10685).
4) 3-Dehydroshikimate => Shikimate. Shikimate + NADP+ <=> 3-Dehydroshikimate + NADPH + H+ (R02413, EC 1.1.1.25). Catalysed by shikimate dehydrogenase: aroE (GJQ55_00130).
5) Shikimate => Shikimate 3-phosphate. ATP + Shikimate <=> ADP + Shikimate 3-phosphate (R02412, EC 2.7.1.71). Catalysed by shikimate kinase: aroK (GJQ55_11850).
6) Shikimate 3-phosphate => 5-O-(1-Carboxyvinyl)-3-phosphoshikimate. Phosphoenolpyruvate + Shikimate 3-phosphate <=> Orthophosphate + 5-O-(1-Carboxyvinyl)-3-phosphoshikimate (R03460, EC 2.5.1.19). Catalysed by cyclohexadieny/prephenate dehydrogenase / 3-phosphoshikimate 1-carboxyvinyltransferase: GJQ55_04965.
7) 5-O-(1-Carboxyvinyl)-3-phosphoshikimate => Chorismate. 5-O-(1-Carboxyvinyl)-3-phosphoshikimate <=> Chorismate + Orthophosphate (R01714, EC 4.2.3.5). Catalysed by chorismate synthase: aroC (GJQ55_04290).

Histidine biosynthesis, PRPP => histidine (module M00026, complete in this genome):
1) 5-Phospho-alpha-D-ribose 1-diphosphate => 1-(5-Phospho-D-ribosyl)-ATP. 1-(5-Phospho-D-ribosyl)-ATP + Diphosphate <=> ATP + 5-Phospho-alpha-D-ribose 1-diphosphate (R01071, EC 2.4.2.17). Catalysed by ATP phosphoribosyltransferase: GJQ55_11120; ATP phosphoribosyltransferase regulatory subunit: GJQ55_01865.
2) 1-(5-Phospho-D-ribosyl)-ATP => Phosphoribosyl-AMP. 1-(5-Phospho-D-ribosyl)-ATP + H2O <=> Phosphoribosyl-AMP + Diphosphate (R04035, EC 3.6.1.31). Catalysed by phosphoribosyl-ATP pyrophosphohydrolase: GJQ55_00800.
3) Phosphoribosyl-AMP => 5-(5-Phospho-D-ribosylaminoformimino)-1-(5-phosphoribosyl)-imidazole-4-carboxamide. Phosphoribosyl-AMP + H2O <=> 5-(5-Phospho-D-ribosylaminoformimino)-1-(5-phosphoribosyl)-imidazole-4-carboxamide (R04037, EC 3.5.4.19). Catalysed by phosphoribosyl-AMP cyclohydrolase: hisI (GJQ55_00805).
4) 5-(5-Phospho-D-ribosylaminoformimino)-1-(5-phosphoribosyl)-imidazole-4-carboxamide <=> N-(5'-Phospho-D-1'-ribulosylformimino)-5-amino-1-(5''-phospho-D-ribosyl)-4-imidazolecarboxamide (R04640, EC 5.3.1.16). Catalysed by phosphoribosylformimino-5-aminoimidazole carboxamide ribotide isomerase: hisA (GJQ55_11900).
5) N-(5'-Phospho-D-1'-ribulosylformimino)-5-amino-1-(5''-phospho-D-ribosyl)-4-imidazolecarboxamide => D-erythro-1-(Imidazol-4-yl)glycerol 3-phosphate. N-(5'-Phospho-D-1'-ribulosylformimino)-5-amino-1-(5''-phospho-D-ribosyl)-4-imidazolecarboxamide + L-Glutamine <=> D-erythro-1-(Imidazol-4-yl)glycerol 3-phosphate + 1-(5'-Phosphoribosyl)-5-amino-4-imidazolecarboxamide + L-Glutamate (R04558, EC 4.3.2.10). Catalysed by imidazole glycerol-phosphate synthase subunit HisF: hisF (GJQ55_11895); imidazole glycerol-phosphate synthase subunit HisH: hisH (GJQ55_11905).
6) D-erythro-1-(Imidazol-4-yl)glycerol 3-phosphate => 3-(Imidazol-4-yl)-2-oxopropyl phosphate. D-erythro-1-(Imidazol-4-yl)glycerol 3-phosphate <=> 3-(Imidazol-4-yl)-2-oxopropyl phosphate + H2O (R03457, EC 4.2.1.19). Catalysed by imidazoleglycerol-phosphate dehydratase: hisB (GJQ55_11910).
7) 3-(Imidazol-4-yl)-2-oxopropyl phosphate => L-Histidinol phosphate. L-Histidinol phosphate + 2-Oxoglutarate <=> 3-(Imidazol-4-yl)-2-oxopropyl phosphate + L-Glutamate (R03243, EC 2.6.1.9). Catalysed by histidinol-phosphate aminotransferase: GJQ55_04960, GJQ55_11110.
8) L-Histidinol phosphate => L-Histidinol. Reaction R03013. No gene is listed for this step.
9) L-Histidinol => L-Histidinal. L-Histidinol + NAD+ <=> L-Histidinal + NADH + H+ (R03012, EC 1.1.1.23). Catalysed by histidinol dehydrogenase: hisD (GJQ55_11115).
10) L-Histidinal => L-Histidine. L-Histidinal + H2O + NAD+ <=> L-Histidine + NADH + H+ (R01163, EC 1.1.1.23). Catalysed by histidinol dehydrogenase: hisD.

Tryptophan biosynthesis, chorismate => tryptophan (module M00023, complete in this genome):
1) Chorismate => Anthranilate. Chorismate + Ammonia <=> Anthranilate + Pyruvate + H2O (R00985, EC 4.1.3.27). Catalysed by anthranilate synthase component I: GJQ55_02685; anthranilate synthase component II: GJQ55_02690. Alternatively: Chorismate + L-Glutamine <=> Anthranilate + Pyruvate + L-Glutamate (R00986, EC 4.1.3.27). Catalysed by anthranilate synthase component I: GJQ55_02685; anthranilate synthase component II: GJQ55_02690.
2) Anthranilate => N-(5-Phospho-D-ribosyl)anthranilate. N-(5-Phospho-D-ribosyl)anthranilate + Diphosphate <=> Anthranilate + 5-Phospho-alpha-D-ribose 1-diphosphate (R01073, EC 2.4.2.18). Catalysed by anthranilate phosphoribosyltransferase: trpD (GJQ55_02695).
3) N-(5-Phospho-D-ribosyl)anthranilate <=> 1-(2-Carboxyphenylamino)-1-deoxy-D-ribulose 5-phosphate (R03509, EC 5.3.1.24). Catalysed by phosphoribosylanthranilate isomerase: GJQ55_07145.
4) 1-(2-Carboxyphenylamino)-1-deoxy-D-ribulose 5-phosphate => Indoleglycerol phosphate. 1-(2-Carboxyphenylamino)-1-deoxy-D-ribulose 5-phosphate <=> Indoleglycerol phosphate + CO2 + H2O (R03508, EC 4.1.1.48). Catalysed by indole-3-glycerol phosphate synthase: trpC (GJQ55_02700).
5) Indoleglycerol phosphate => L-Tryptophan. L-Serine + Indoleglycerol phosphate <=> L-Tryptophan + D-Glyceraldehyde 3-phosphate + H2O (R02722, EC 4.2.1.20). Catalysed by tryptophan synthase alpha chain: GJQ55_07135; tryptophan synthase beta chain: trpB (GJQ55_07140), GJQ55_07460.

Ornithine biosynthesis, glutamate => ornithine (module M00028, complete in this genome):
1) L-Glutamate => N-Acetyl-L-glutamate. Acetyl-CoA + L-Glutamate <=> CoA + N-Acetyl-L-glutamate (R00259, EC 2.3.1.1). Catalysed by glutamate N-acetyltransferase / amino-acid N-acetyltransferase: argJ (GJQ55_10395); amino-acid N-acetyltransferase: GJQ55_12270.
2) N-Acetyl-L-glutamate => N-Acetyl-L-glutamate 5-phosphate. ATP + N-Acetyl-L-glutamate <=> ADP + N-Acetyl-L-glutamate 5-phosphate (R02649, EC 2.7.2.8). Catalysed by acetylglutamate kinase: argB (GJQ55_12675).
3) N-Acetyl-L-glutamate 5-phosphate => N-Acetyl-L-glutamate 5-semialdehyde. N-Acetyl-L-glutamate 5-semialdehyde + Orthophosphate + NADP+ <=> N-Acetyl-L-glutamate 5-phosphate + NADPH + H+ (R03443, EC 1.2.1.38). Catalysed by N-acetyl-gamma-glutamyl-phosphate reductase: GJQ55_12000.
4) N-Acetyl-L-glutamate 5-semialdehyde => N-Acetylornithine. N-Acetylornithine + 2-Oxoglutarate <=> N-Acetyl-L-glutamate 5-semialdehyde + L-Glutamate (R02283, EC 2.6.1.11). Catalysed by acetylornithine/N-succinyldiaminopimelate aminotransferase: GJQ55_09355.
5) N-Acetylornithine => L-Ornithine. N-Acetylornithine + H2O <=> Acetate + L-Ornithine (R00669, EC 3.5.1.16). Catalysed by acetylornithine deacetylase: argE (GJQ55_12265). Alternatively: N-Acetylornithine + L-Glutamate <=> L-Ornithine + N-Acetyl-L-glutamate (R02282, EC 2.3.1.35). Catalysed by glutamate N-acetyltransferase / amino-acid N-acetyltransferase: argJ.

Threonine biosynthesis, aspartate => homoserine => threonine (module M00018, complete in this genome):
1) L-Aspartate => 4-Phospho-L-aspartate. Reaction R00480 (GJQ55_00750, GJQ55_10955), as in step 1 of module M00016.
2) 4-Phospho-L-aspartate => L-Aspartate 4-semialdehyde. Reaction R02291 (asd), as in step 2 of module M00016.
3) L-Aspartate 4-semialdehyde => L-Homoserine. L-Homoserine + NAD+ <=> L-Aspartate 4-semialdehyde + NADH + H+ (R01773, EC 1.1.1.3). Catalysed by homoserine dehydrogenase: GJQ55_04245. Alternatively: L-Homoserine + NADP+ <=> L-Aspartate 4-semialdehyde + NADPH + H+ (R01775, EC 1.1.1.3). Catalysed by homoserine dehydrogenase: GJQ55_04245.
4) L-Homoserine => O-Phospho-L-homoserine. ATP + L-Homoserine <=> ADP + O-Phospho-L-homoserine (R01771, EC 2.7.1.39). Catalysed by phosphoserine / homoserine phosphotransferase: thrH (GJQ55_06485); homoserine kinase type II: GJQ55_12780.
5) O-Phospho-L-homoserine => L-Threonine. O-Phospho-L-homoserine + H2O <=> L-Threonine + Orthophosphate (R01466, EC 4.2.3.1). Catalysed by threonine synthase: GJQ55_03805.

Pentose phosphate pathway, non-oxidative phase, fructose-6P => ribose-5P (module M00007, complete in this genome):
1) D-Fructose 6-phosphate + D-Glyceraldehyde 3-phosphate <=> D-Erythrose 4-phosphate + D-Xylulose 5-phosphate (R01067, EC 2.2.1.1). Catalysed by transketolase: tkt (GJQ55_11605).
2) D-Erythrose 4-phosphate + D-Fructose 6-phosphate <=> Sedoheptulose 7-phosphate + D-Glyceraldehyde 3-phosphate. Sedoheptulose 7-phosphate + D-Glyceraldehyde 3-phosphate <=> D-Erythrose 4-phosphate + D-Fructose 6-phosphate (R08575, EC 2.2.1.2). Catalysed by transaldolase: tal (GJQ55_06300).
3) Sedoheptulose 7-phosphate + D-Glyceraldehyde 3-phosphate <=> D-Ribose 5-phosphate + D-Xylulose 5-phosphate (R01641, EC 2.2.1.1). Catalysed by transketolase: tkt.
4) D-Xylulose 5-phosphate <=> D-Ribulose 5-phosphate. D-Ribulose 5-phosphate <=> D-Xylulose 5-phosphate (R01529, EC 5.1.3.1). Catalysed by ribulose-phosphate 3-epimerase: GJQ55_02710.
5) D-Ribulose 5-phosphate <=> D-Ribose 5-phosphate. D-Ribose 5-phosphate <=> D-Ribulose 5-phosphate (R01056, EC 5.3.1.6). Catalysed by ribose 5-phosphate isomerase A: rpiA (GJQ55_00670).

Serine biosynthesis, glycerate-3P => serine (module M00020, complete in this genome):
1) 3-Phospho-D-glycerate <=> 3-Phosphonooxypyruvate. 3-Phospho-D-glycerate + NAD+ <=> 3-Phosphonooxypyruvate + NADH + H+ (R01513, EC 1.1.1.95). Catalysed by D-3-phosphoglycerate dehydrogenase / 2-oxoglutarate reductase: serA (GJQ55_11890).
2) 3-Phosphonooxypyruvate <=> O-Phospho-L-serine. O-Phospho-L-serine + 2-Oxoglutarate <=> 3-Phosphonooxypyruvate + L-Glutamate (R04173, EC 2.6.1.52). Catalysed by phosphoserine aminotransferase: serC (GJQ55_04950).
3) O-Phospho-L-serine => L-Serine. O-Phospho-L-serine + H2O <=> L-Serine + Orthophosphate (R00582, EC 3.1.3.3). Catalysed by phosphoserine phosphatase: serB (GJQ55_01755); phosphoserine / homoserine phosphotransferase: thrH.

Citrate cycle, first carbon oxidation, oxaloacetate => 2-oxoglutarate (module M00010, complete in this genome):
1) Oxaloacetate + Acetyl-CoA => Citrate. Citrate + CoA <=> Acetyl-CoA + H2O + Oxaloacetate (R00351, EC 2.3.3.1, 2.3.3.5). Catalysed by citrate synthase: gltA (GJQ55_05910); 2-methylcitrate synthase: prpC (GJQ55_06555).
2) Citrate => Isocitrate. Citrate <=> cis-Aconitate + H2O (R01325, EC 4.2.1.3). Catalysed by aconitate hydratase: acnA (GJQ55_07390); aconitate hydratase 2 / 2-methylisocitrate dehydratase: GJQ55_07370, acnB (GJQ55_07395). Then: Isocitrate <=> cis-Aconitate + H2O (R01900, EC 4.2.1.3). Catalysed by aconitate hydratase: acnA; aconitate hydratase 2 / 2-methylisocitrate dehydratase: GJQ55_07370, acnB. Alternatively: Citrate <=> Isocitrate (R01324, EC 4.2.1.3). Catalysed by aconitate hydratase: acnA; aconitate hydratase 2 / 2-methylisocitrate dehydratase: GJQ55_07370, acnB.
3) Isocitrate => 2-Oxoglutarate. Isocitrate + NADP+ <=> Oxalosuccinate + NADPH + H+ (R01899, EC 1.1.1.42). Catalysed by isocitrate dehydrogenase: GJQ55_06330. Then: Oxalosuccinate <=> 2-Oxoglutarate + CO2 (R00268, EC 1.1.1.42). Catalysed by isocitrate dehydrogenase: GJQ55_06330. Alternatively: Isocitrate + NADP+ <=> 2-Oxoglutarate + CO2 + NADPH + H+ (R00267, EC 1.1.1.42). Catalysed by isocitrate dehydrogenase: GJQ55_06330.

Proline biosynthesis, glutamate => proline (module M00015, complete in this genome):
1) L-Glutamate => L-Glutamyl 5-phosphate. ATP + L-Glutamate <=> ADP + L-Glutamyl 5-phosphate (R00239, EC 2.7.2.11). Catalysed by glutamate 5-kinase: GJQ55_02390.
2) L-Glutamyl 5-phosphate => L-Glutamate 5-semialdehyde. L-Glutamate 5-semialdehyde + Orthophosphate + NADP+ <=> L-Glutamyl 5-phosphate + NADPH + H+ (R03313, EC 1.2.1.41). Catalysed by glutamate-5-semialdehyde dehydrogenase: GJQ55_02280.
3) L-Glutamate 5-semialdehyde => (S)-1-Pyrroline-5-carboxylate. L-Glutamate 5-semialdehyde <=> (S)-1-Pyrroline-5-carboxylate + H2O (R03314). Non-enzymatic.
4) (S)-1-Pyrroline-5-carboxylate => L-Proline. L-Proline + NADP+ <=> (S)-1-Pyrroline-5-carboxylate + NADPH + H+ (R01251, EC 1.5.1.2). Catalysed by pyrroline-5-carboxylate reductase: GJQ55_00855.

Arginine biosynthesis, ornithine => arginine (module M00844, complete in this genome):
1) Carbamoyl phosphate + L-Ornithine => L-Citrulline. Carbamoyl phosphate + L-Ornithine <=> Orthophosphate + L-Citrulline (R01398, EC 2.1.3.3). Catalysed by ornithine carbamoyltransferase: argF (GJQ55_09360).
2) L-Citrulline + L-Aspartate => N-(L-Arginino)succinate. ATP + L-Citrulline + L-Aspartate <=> AMP + Diphosphate + N-(L-Arginino)succinate (R01954, EC 6.3.4.5). Catalysed by argininosuccinate synthase: GJQ55_04785.
3) N-(L-Arginino)succinate => L-Arginine + Fumarate. N-(L-Arginino)succinate <=> Fumarate + L-Arginine (R01086, EC 4.3.2.1). Catalysed by argininosuccinate lyase: argH (GJQ55_13070).

Methionine biosynthesis, aspartate => homoserine => methionine (module M00017, partly present):
1) L-Aspartate => 4-Phospho-L-aspartate. Reaction R00480 (GJQ55_00750, GJQ55_10955), as in step 1 of module M00016.
2) 4-Phospho-L-aspartate => L-Aspartate 4-semialdehyde. Reaction R02291 (asd), as in step 2 of module M00016.
3) L-Aspartate 4-semialdehyde => L-Homoserine. Reaction R01773 (GJQ55_04245), as in step 3 of module M00018. Alternatively: Reaction R01775 (GJQ55_04245), as in step 3 of module M00018.
4) L-Homoserine => O-Succinyl-L-homoserine. Succinyl-CoA + L-Homoserine <=> CoA + O-Succinyl-L-homoserine (R01777, EC 2.3.1.46). Catalysed by homoserine O-acetyltransferase/O-succinyltransferase: GJQ55_00710.
5) O-Succinyl-L-homoserine => L-Cystathionine. Reaction R03260. No gene is listed for this step.
6) From the product of step 3: L-Homoserine => O-Phospho-L-homoserine. Reaction R01771 (thrH, GJQ55_12780), as in step 4 of module M00018.
7) O-Phospho-L-homoserine => L-Cystathionine. Reaction R13363. No gene is listed for this step.
8) L-Cystathionine => L-Homocysteine. Reaction R01286. No gene is listed for this step.
9) L-Homocysteine => L-Methionine. 5-Methyltetrahydrofolate + L-Homocysteine <=> Tetrahydrofolate + L-Methionine (R00946, EC 2.1.1.13). Catalysed by 5-methyltetrahydrofolate--homocysteine methyltransferase: metH (GJQ55_06830). Alternatively: 5-Methyltetrahydropteroyltri-L-glutamate + L-Homocysteine <=> Tetrahydropteroyltri-L-glutamate + L-Methionine (R04405, EC 2.1.1.14). Catalysed by 5-methyltetrahydropteroyltriglutamate--homocysteine methyltransferase: metE (GJQ55_07800), GJQ55_11585.

Glycolysis, core module involving three-carbon compounds (module M00002, partly present):
1) Glycerone phosphate <=> D-Glyceraldehyde 3-phosphate. D-Glyceraldehyde 3-phosphate <=> Glycerone phosphate (R01015, EC 5.3.1.1). Catalysed by triosephosphate isomerase (TIM): GJQ55_03260.
2) D-Glyceraldehyde 3-phosphate <=> 3-Phospho-D-glyceroyl phosphate. D-Glyceraldehyde 3-phosphate + Orthophosphate + NAD+ <=> 3-Phospho-D-glyceroyl phosphate + NADH + H+ (R01061, EC 1.2.1.12). Catalysed by glyceraldehyde 3-phosphate dehydrogenase (phosphorylating): GJQ55_08295.
3) 3-Phospho-D-glyceroyl phosphate <=> 3-Phospho-D-glycerate. ATP + 3-Phospho-D-glycerate <=> ADP + 3-Phospho-D-glyceroyl phosphate (R01512, EC 2.7.2.3). Catalysed by phosphoglycerate kinase: pgk (GJQ55_11485).
4) 3-Phospho-D-glycerate <=> 2-Phospho-D-glycerate. 2-Phospho-D-glycerate <=> 3-Phospho-D-glycerate (R01518, EC 5.4.2.12). Catalysed by 2,3-bisphosphoglycerate-independent phosphoglycerate mutase: GJQ55_02050.
5) 2-Phospho-D-glycerate <=> Phosphoenolpyruvate. 2-Phospho-D-glycerate <=> Phosphoenolpyruvate + H2O (R00658, EC 4.2.1.11). Catalysed by enolase 1/2/3: GJQ55_11060.
6) Phosphoenolpyruvate => Pyruvate. Reaction R00200. No gene is listed for this step.

Isoleucine biosynthesis, pyruvate => 2-oxobutanoate (module M00535, partly present):
1) Pyruvate => (R)-2-Methylmalate. Reaction R07399. No gene is listed for this step.
2) (R)-2-Methylmalate => 2-Methylmaleate. (R)-2-Methylmalate <=> 2-Methylmaleate + H2O (R03896, EC 4.2.1.35). Catalysed by 3-isopropylmalate/(R)-2-methylmalate dehydratase large subunit: leuC (GJQ55_07175); 3-isopropylmalate/(R)-2-methylmalate dehydratase small subunit: leuD (GJQ55_07170).
3) 2-Methylmaleate => D-erythro-3-Methylmalate. 2-Methylmaleate + H2O <=> D-erythro-3-Methylmalate (R03898, EC 4.2.1.35). Catalysed by 3-isopropylmalate/(R)-2-methylmalate dehydratase large subunit: leuC; 3-isopropylmalate/(R)-2-methylmalate dehydratase small subunit: leuD.
4) D-erythro-3-Methylmalate => 2-Oxobutanoate. 2-Oxobutanoate + CO2 + NADH + H+ <=> D-erythro-3-Methylmalate + NAD+ (R00994, EC 1.1.1.85). Catalysed by 3-isopropylmalate dehydrogenase: leuB (GJQ55_07165).

Tyrosine biosynthesis, chorismate => arogenate => tyrosine (module M00040, partly present):
1) Chorismate <=> Prephenate (R01715, EC 5.4.99.5). Catalysed by chorismate mutase / prephenate dehydratase: pheA (GJQ55_04955).
2) Prephenate => L-Arogenate. Reaction R01731. No gene is listed for this step.
3) L-Arogenate => L-Tyrosine. L-Arogenate + NAD+ <=> L-Tyrosine + CO2 + NADH + H+ (R00732, EC 1.3.1.43). Catalysed by cyclohexadieny/prephenate dehydrogenase / 3-phosphoshikimate 1-carboxyvinyltransferase: GJQ55_04965.

Further reactions:
* N-Acetyl-L-citrulline => L-Citrulline. N-Acetyl-L-citrulline + H2O <=> Acetate + L-Citrulline (R09107, EC 3.5.1.16). Catalysed by acetylornithine deacetylase: argE.
* L-Threonine => 2-Oxobutanoate. L-Threonine <=> 2-Oxobutanoate + Ammonia (R00996, EC 4.3.1.19). Catalysed by threonine dehydratase: ilvA (GJQ55_00675).
* L-Methionine => S-Adenosyl-L-methionine. Orthophosphate + Diphosphate + S-Adenosyl-L-methionine <=> ATP + L-Methionine + H2O (R00177, EC 2.5.1.6). Catalysed by S-adenosylmethionine synthetase: GJQ55_12105.
* L-Cystathionine => L-Cysteine. L-Cystathionine + H2O <=> L-Cysteine + Ammonia + 2-Oxobutanoate (R01001, EC 4.4.1.1). Catalysed by cystathionine gamma-lyase: GJQ55_01560.
* D-Fructose 1,6-bisphosphate <=> D-Glyceraldehyde 3-phosphate. D-Fructose 1,6-bisphosphate <=> Glycerone phosphate + D-Glyceraldehyde 3-phosphate (R01068, EC 4.1.2.13). Catalysed by fructose-bisphosphate aldolase, class II: fba (GJQ55_11480).
* Prephenate => Phenylpyruvate. Prephenate <=> Phenylpyruvate + H2O + CO2 (R01373, EC 4.2.1.51). Catalysed by chorismate mutase / prephenate dehydratase: pheA.
* Phenylpyruvate => L-Phenylalanine. L-Phenylalanine + 2-Oxoglutarate <=> Phenylpyruvate + L-Glutamate (R00694, EC 2.6.1.1, 2.6.1.9). Catalysed by aspartate aminotransferase: GJQ55_05005; histidinol-phosphate aminotransferase: GJQ55_04960, GJQ55_11110.
* Prephenate => 3-(4-Hydroxyphenyl)pyruvate. Prephenate + NAD+ <=> 3-(4-Hydroxyphenyl)pyruvate + CO2 + NADH + H+ (R01728, EC 1.3.1.12). Catalysed by cyclohexadieny/prephenate dehydrogenase / 3-phosphoshikimate 1-carboxyvinyltransferase: GJQ55_04965.
* 3-(4-Hydroxyphenyl)pyruvate => L-Tyrosine. L-Tyrosine + 2-Oxoglutarate <=> 3-(4-Hydroxyphenyl)pyruvate + L-Glutamate (R00734, EC 2.6.1.1, 2.6.1.9). Catalysed by aspartate aminotransferase: GJQ55_05005; histidinol-phosphate aminotransferase: GJQ55_04960, GJQ55_11110.
* L-Arogenate => L-Phenylalanine. L-Arogenate <=> L-Phenylalanine + H2O + CO2 (R00691, EC 4.2.1.51). Catalysed by chorismate mutase / prephenate dehydratase: pheA.
* L-Serine => O-Acetyl-L-serine. L-Serine + Acetyl-CoA <=> O-Acetyl-L-serine + CoA (R00586, EC 2.3.1.30). Catalysed by serine O-acetyltransferase: cysE (GJQ55_03630).
* D-Ribose 5-phosphate => 5-Phospho-alpha-D-ribose 1-diphosphate. ATP + D-Ribose 5-phosphate <=> AMP + 5-Phospho-alpha-D-ribose 1-diphosphate (R01049, EC 2.7.6.1). Catalysed by ribose-phosphate pyrophosphokinase: prs (GJQ55_03340), prs (GJQ55_03410).
* L-Aspartate 4-semialdehyde => L-2,4-Diaminobutanoate. L-Glutamate + L-Aspartate 4-semialdehyde <=> 2-Oxoglutarate + L-2,4-Diaminobutanoate (R06977, EC 2.6.1.76). Catalysed by diaminobutyrate-2-oxoglutarate transaminase: ectB (GJQ55_00760).
* Pyruvate => Oxaloacetate. ATP + Pyruvate + HCO3- <=> ADP + Orthophosphate + Oxaloacetate (R00344, EC 6.4.1.1). Catalysed by pyruvate carboxylase subunit A: GJQ55_11715; pyruvate carboxylase subunit B: oadA (GJQ55_11710).
* 3-Methyl-2-oxobutanoic acid => alpha-Isopropylmalate. alpha-Isopropylmalate + CoA <=> Acetyl-CoA + 3-Methyl-2-oxobutanoic acid + H2O (R01213, EC 2.3.3.13). Catalysed by 2-isopropylmalate synthase: GJQ55_09930, GJQ55_11340.
* alpha-Isopropylmalate => (2R,3S)-3-Isopropylmalate. (2R,3S)-3-Isopropylmalate <=> alpha-Isopropylmalate (R10170, EC 4.2.1.33). Catalysed by 3-isopropylmalate/(R)-2-methylmalate dehydratase large subunit: leuC; 3-isopropylmalate/(R)-2-methylmalate dehydratase small subunit: leuD.
* (2R,3S)-3-Isopropylmalate => 4-Methyl-2-oxopentanoate. (2R,3S)-3-Isopropylmalate + NAD+ <=> 4-Methyl-2-oxopentanoate + CO2 + NADH + H+ (R10052, EC 1.1.1.85). Catalysed by 3-isopropylmalate dehydrogenase: leuB.
* L-Aspartate <=> Oxaloacetate. L-Aspartate + 2-Oxoglutarate <=> Oxaloacetate + L-Glutamate (R00355, EC 2.6.1.1). Catalysed by aspartate aminotransferase: GJQ55_05005.
* L-Glutamate => L-Glutamine. ATP + L-Glutamate + Ammonia <=> ADP + Orthophosphate + L-Glutamine (R00253, EC 6.3.1.2). Catalysed by glutamine synthetase: GJQ55_00430.
* L-Glutamine => L-Glutamate. 2 L-Glutamate + NADP+ <=> L-Glutamine + 2-Oxoglutarate + NADPH + H+ (R00114, EC 1.4.1.13). Catalysed by glutamate synthase (NADPH) large chain: gltB (GJQ55_11835); glutamate synthase (NADPH) small chain: GJQ55_11830.
* Glycine <=> L-Serine. 5,10-Methylenetetrahydrofolate + Glycine + H2O <=> Tetrahydrofolate + L-Serine (R00945, EC 2.1.2.1). Catalysed by glycine hydroxymethyltransferase: GJQ55_01690.
* L-Serine => Pyruvate. L-Serine <=> Pyruvate + Ammonia (R00220, EC 4.3.1.19). Catalysed by threonine dehydratase: ilvA.
* 2-Oxoglutarate <=> L-Glutamate. L-Alanine + 2-Oxoglutarate <=> Pyruvate + L-Glutamate (R00258, EC 2.6.1.2). Catalysed by alanine-synthesizing transaminase: GJQ55_07335.
* (S)-1-Pyrroline-5-carboxylate => L-Proline. L-Proline + NAD+ <=> (S)-1-Pyrroline-5-carboxylate + NADH + H+ (R01248, EC 1.5.1.2). Catalysed by pyrroline-5-carboxylate reductase: GJQ55_00855.
* O-Acetyl-L-serine => S-Sulfo-L-cysteine. O-Acetyl-L-serine + Thiosulfate <=> S-Sulfo-L-cysteine + Acetate (R03132, EC 2.5.1.144). Catalysed by S-sulfo-L-cysteine synthase (O-acetyl-L-serine-dependent): cysM (GJQ55_10055).
* L-Histidinol => L-Histidine. L-Histidinol + 2 NAD+ + H2O <=> L-Histidine + 2 NADH + 2 H+ (R01158, EC 1.1.1.23). Catalysed by histidinol dehydrogenase: hisD.
* L-Leucine <=> 4-Methyl-2-oxopentanoate. L-Leucine + 2-Oxoglutarate <=> 4-Methyl-2-oxopentanoate + L-Glutamate (R01090, EC 2.6.1.42). Catalysed by branched-chain amino acid aminotransferase: GJQ55_12050.

Modules complete in this genome:
* Valine/isoleucine biosynthesis, pyruvate => valine / 2-oxobutanoate => isoleucine (M00019)
* Serine biosynthesis, glycerate-3P => serine (M00020)
* Shikimate pathway, phosphoenolpyruvate + erythrose-4P => chorismate (M00022)
* Tryptophan biosynthesis, chorismate => tryptophan (M00023)
* Histidine biosynthesis, PRPP => histidine (M00026)
* Ornithine biosynthesis, glutamate => ornithine (M00028)
* Ectoine biosynthesis, aspartate => ectoine (M00033)
* Citrate cycle, first carbon oxidation, oxaloacetate => 2-oxoglutarate (M00010)
* PRPP biosynthesis, ribose-5P => PRPP (M00005)
* Pentose phosphate pathway, non-oxidative phase, fructose-6P => ribose-5P (M00007)
* Proline biosynthesis, glutamate => proline (M00015)
* Lysine biosynthesis, succinyl-DAP pathway, aspartate => lysine (M00016)
* Threonine biosynthesis, aspartate => homoserine => threonine (M00018)
* Isoleucine biosynthesis, threonine => 2-oxobutanoate => isoleucine (M00570)
* Leucine biosynthesis, 2-oxoisovalerate => 2-oxoisocaproate (M00432)
* Arginine biosynthesis, ornithine => arginine (M00844)
